Path2Models BMID000000140785: Pantothenate and CoA biosynthesis
Organism: Methylotenera mobilis (strain JLW8 / ATCC BAA-1282 / DSM 17540)
20 reactions and 29 genes.
The model assigns no subsystems; reactions are grouped by the KEGG pathway of their KEGG reaction, so a group may be only a fragment of its pathway. Arrows are two-way because the pipeline did not curate directions.

- H(+) + 2 pyruvate ⇌ CO(2) + 2-acetyllactate in the intracellular. pyruvate:pyruvate acetaldehydetransferase (decarboxylating) (EC 2.2.1.6, 4.1.3.18), encoded by Mmol_0617 or Mmol_0618 or MetaCyc_GHCF_635_MONOMER or MetaCyc_GHCF_634_MONOMER. KEGG R00006, R00226.
- H(+) + 2-acetyllactate + NADPH ⇌ NADP(+) + 2,3-dihydroxy-3-methylbutanoate in the intracellular. 2,3-Dihydroxy-3-methylbutanoate:NADP+ oxidoreductase (isomerizing) (EC 1.1.1.86), encoded by Mmol_0616 or MetaCyc_GHCF_633_MONOMER. KEGG R03051, R04439.
- 2,3-dihydroxy-3-methylbutanoate ⇌ H2O + 3-methyl-2-oxobutanoate in the intracellular. 2,3-Dihydroxy-3-methylbutanoate hydro-lyase (EC 4.2.1.9), encoded by Mmol_0396 or MetaCyc_GHCF_411_MONOMER. KEGG R01209, R04441.
- 3-methyl-2-oxobutanoate + L-glutamate ⇌ L-valine zwitterion + 2-oxoglutarate in the intracellular. L-Valine:2-oxoglutarate aminotransferase (EC 2.6.1.42, 2.6.1.6), encoded by Mmol_1879 or Mmol_1534 or MetaCyc_GHCF_1929_MONOMER. KEGG R01214.
- (6R)-5,10-methylenetetrahydrofolate + H2O + 3-methyl-2-oxobutanoate ⇌ (6S)-5,6,7,8-tetrahydrofolate + 2-dehydropantoate in the intracellular. 5,10-Methylenetetrahydrofolate:3-methyl-2-oxobutanoate hydroxymethyltransferase (EC 2.1.2.11), encoded by Mmol_1886 or MetaCyc_GHCF_1936_MONOMER. KEGG R01226.
- H(+) + NADPH + 2-dehydropantoate ⇌ NADP(+) + (R)-pantoate in the intracellular. (R)-Pantoate:NADP+ 2-oxidoreductase (EC 1.1.1.169), encoded by Mmol_0062 or MetaCyc_GHCF_62_MONOMER. KEGG R02472.
- H(+) + diphosphate(3-) + AMP + (R)-pantothenate ⇌ beta-alanine zwitterion + ATP + (R)-pantoate in the intracellular. (R)-Pantoate:beta-alanine ligase (AMP-forming) (EC 6.3.2.1), encoded by Mmol_1887 or MetaCyc_GHCF_1937_MONOMER. KEGG R02473.
- H(+) + L-aspartate(1-) ⇌ CO(2) + beta-alanine zwitterion in the intracellular. L-aspartate 1-carboxy-lyase (beta-alanine-forming) (EC 4.1.1.11, 4.1.1.15), encoded by Mmol_1888 or MetaCyc_GHCF_1938_MONOMER. KEGG R00489.
- H2O + (R)-pantothenate ⇌ beta-alanine zwitterion + (R)-pantoate in the intracellular. Pantothenate amidohydrolase (EC 3.5.1.22), encoded by Mmol_1887. KEGG R02474.
- H(+) + N-[(R)-4-phosphonatopantothenoyl]-L-cysteinate ⇌ CO(2) + D-pantetheine 4'-phosphate in the intracellular. N-[(R)-4'-Phosphopantothenoyl]-L-cysteine carboxy-lyase (EC 4.1.1.36), encoded by Mmol_0380 or MetaCyc_GHCF_395_MONOMER. KEGG R03269.
- H(+) + D-pantetheine 4'-phosphate + ADP ⇌ pantetheine + ATP in the intracellular. ATP:pantothenate 4'-phosphotransferase (EC 2.7.1.33, 2.7.1.34), encoded by Mmol_0660. KEGG R02971.
- H(+) + ATP + D-pantetheine 4'-phosphate ⇌ diphosphate(3-) + 3'-dephospho-CoA(2-) in the intracellular. ATP:pantetheine-4'-phosphate adenylyltransferase (EC 2.7.7.3), encoded by Mmol_1748 or MetaCyc_GHCF_1794_MONOMER. KEGG R03035.
- H(+) + CoA + ADP ⇌ ATP + 3'-dephospho-CoA(2-) in the intracellular. ATP:dephospho-CoA 3'-phosphotransferase (EC 2.7.1.24), encoded by Mmol_0517 or MetaCyc_GHCF_534_MONOMER. KEGG R00130.
- H2O + 3'-dephospho-CoA(2-) ⇌ 2 H(+) + AMP + D-pantetheine 4'-phosphate in the intracellular. Dephospho-CoA nucleotidohydrolase (EC 3.6.1.9), encoded by Mmol_1748. KEGG R03036.
- H2O + holo-[acyl-carrier protein] ⇌ apo-[acyl-carrier protein] + D-pantetheine 4'-phosphate in the intracellular. [Acyl-carrier-protein] 4'-pantetheine-phosphohydrolase (EC 3.1.4.14), no gene assigned. KEGG R01623.
- CoA + apo-[acyl-carrier protein] ⇌ adenosine 3',5'-bisphosphate + holo-[acyl-carrier protein] in the intracellular. CoA:apo-[acyl-carrier-protein] pantetheinephosphotransferase (EC 2.7.8.-, 2.7.8.7), encoded by Mmol_1628 or MetaCyc_GHCF_1673_MONOMER. KEGG R01625.
- H(+) + diphosphate(3-) + AMP + N-[(R)-4-phosphonatopantothenoyl]-L-cysteinate ⇌ ATP + (R)-4'-phosphopantothenate + L-cysteine zwitterion in the intracellular. (R)-4'-Phosphopantothenate:L-cysteine ligase (EC 6.3.2.5), encoded by Mmol_0380. KEGG R04230.
- (R)-4'-phosphopantothenate + L-cysteine zwitterion + CTP(3-) ⇌ H(+) + diphosphate(3-) + CMP + N-[(R)-4-phosphonatopantothenoyl]-L-cysteinate in the intracellular. (R)-4'-Phosphopantothenate:L-cysteine ligase (EC 6.3.2.5), encoded by Mmol_0380 or MetaCyc_GHCF_395_MONOMER. KEGG R04231.
- H(+) + N-[(R)-4-phosphonatopantothenoyl]-L-cysteinate + ADP ⇌ ATP + N-[(R)-pantothenoyl]-L-cysteinate in the intracellular. ATP:pantothenate 4'-phosphotransferase (EC 2.7.1.33), encoded by Mmol_0660. KEGG R04391.
- H(+) + (R)-4'-phosphopantothenate + ADP ⇌ ATP + (R)-pantothenate in the intracellular. ATP:pantothenate 4'-phosphotransferase (EC 2.7.1.33), encoded by Mmol_0660 or MetaCyc_GHCF_683_MONOMER. KEGG R03018.